AGORA2 Mycobacterium abscessus 5S 0921: Reactions with no subsystem
Organism: Mycobacterium abscessus 5S 0921
1 reaction.

- 0.0079397 10-Formyltetrahydrofolate + 0.0079397 2-Demethylmenaquinone 8 + 0.0079397 5-Methyltetrahydrofolate + 0.0079397 acyl carrier protein + 0.0018061 Peptidoglycan polymer (n subunits) + 0.0079397 Adenosylcobalamin + 0.0018061 Anteisoheptadecanoyllipoteichoic acid (n=24), linked, unsubstituted + 0.0018061 Anteisoheptadecanoyllipoteichoic acid (n=24), linked, N-acetyl-D-glucosamine + 0.0018061 Anteisoheptadecanoyllipoteichoic acid (n=24), linked, D-alanine substituted + 0.0018061 Anteisoheptadecanoyllipoteichoic acid (n=24), linked, glucose substituted + 0.26756 L-alanine + 0.0079397 S-Adenosyl-L-methionine + 0.1934 L-arginine + 0.14833 L-asparagine + 0.14833 L-aspartate + 41.2914 ATP + 0.0079397 calcium(2+) + 0.0079397 Chloride + 0.0085871 cardiolipin (tetraoctadecanoyl, n-C18:0) + 0.0085871 cardiolipin (14-methyl-hexadecanoyl, anteiso-C17) + 0.0085871 cardiolipin (15-methyl-hexadecanoyl, iso-C17) + 0.0079397 CoA + 0.0079397 Co2+ + 0.026124 CTP + 0.0079397 Cu2+ + 0.056954 L-cysteine + 0.009673 dATP + 0.017196 dCTP + 0.017196 dGTP + DNA replication + 0.009673 dTTP + 0.0079397 FAD + 0.0079397 Fe2+ + 0.0079397 Fe3+ + 0.261 L-glutamine + 0.261 L-glutamate + 0.40933 Glycine + 0.0018061 glycerol teichoic acid (n=45), linked, unsubstituted + 0.0018061 glycerol teichoic acid (n=45), linked, D-ala substituted + 0.0018061 glycerol teichoic acid (n=45), linked, glucose substituted + 0.0079397 Reduced glutathione + 0.042403 GTP + 41.257 H+ + 0.081948 L-histidine + 0.0018061 Isoheptadecanoyllipoteichoic acid (n=24), linked, unsubstituted + 0.0018061 Isoheptadecanoyllipoteichoic acid (n=24), linked, N-acetyl-D-glucosamine + 0.0018061 Isoheptadecanoyllipoteichoic acid (n=24), linked, D-alanine substituted + 0.0018061 Isoheptadecanoyllipoteichoic acid (n=24), linked, glucose substituted + 0.27043 L-isoleucine + 0.0079397 potassium + 0.34746 L-leucine + 0.3237 L-lysine + 0.1135 L-methionine + 0.0079397 magnesium + 0.0079397 Mn2+ + 0.0079397 Menaquinone 8 + 0.0079397 NAD+ + 0.0079397 NADP+ + 0.0085871 phosphatidylethanolamine (dioctadecanoyl, n-C18:0) + 0.0085871 Phosphatidylethanolamine (14-methyl-hexadecanoyl, anteiso-C17) + 0.0085871 Phosphatidylethanolamine (15-methyl-hexadecanoyl, iso-C17) + 0.0085871 Phosphatidylglycerol (dioctadecanoyl, n-C18:0) + 0.0085871 Phosphatidylglycerol (14-methyl-hexadecanoyl, anteiso-C17) + 0.0085871 Phosphatidylglycerol (15-methyl-hexadecanoyl, iso-C17) + 0.17619 L-phenylalanine + 0.0079397 Protoheme + 0.16103 L-proline + Protein biosynthesis + 0.0079397 Putrescine + 0.0079397 Pyridoxal 5-phosphate + 0.0079397 Ubiquinone-8 + 0.0079397 Riboflavin + RNA transcription + 0.21675 L-serine + 0.0079397 Siroheme + 0.0079397 sulfate + 0.0079397 Spermidine + 0.0018061 Stearoyllipoteichoic acid (n=24), linked, unsubstituted + 0.0018061 Stearoyllipoteichoic acid (n=24), linked, N-acetyl-D-glucosamine + 0.0018061 Stearoyllipoteichoic acid (n=24), linked, D-alanine substituted + 0.0018061 Stearoyllipoteichoic acid (n=24), linked, glucose substituted + 0.0018061 minor teichoic acid (acetylgalactosamine glucose phosphate, n=30) + 0.0079397 5,6,7,8-Tetrahydrofolate + 0.0079397 Thiamine diphosphate + 0.18684 L-threonine + 0.054496 L-tryptophan + 0.11104 L-tyrosine + 0.0018061 Undecaprenyl diphosphate + 0.028225 UTP + 0.30772 L-valine + 0.0079397 Zinc → 0.0072242 Peptidoglycan polymer (n-1 subunits) + 41.257 ADP + 0.0079397 apoprotein + Produced biomass + 0.0079397 Cobinamide + 0.0079397 5,6-Dimethylbenzimidazole + 45.354 H2O + 41.2491 phosphate + 0.18488 Diphosphate in the cytoplasm. bio1, no gene assigned.